Escherichia coli str. K-12 substr. MG1655 (brsynth/rpExtractSink): Alternate Carbon Metabolism
Organism: Escherichia coli K-12
47 reactions and 30 genes.
The model file names no subsystems; reactions are grouped by the subsystem or pathway that their identifiers have in BiGG, VMH, KEGG or MetaCyc, so a group may be only a fragment of its pathway.

- D-fructose 6-phosphate + H2O → keto-D-fructose + phosphate in the cytoplasm. R1BC44293 (EC 3.1.3.2, 3.1.3.23, 3.1.3.29), encoded by SUPH_ECOLI. MetaNetX MNXR138327.
- keto-D-fructose ⇌ D-glucose in the cytoplasm. RE7E9B897 (EC 5.3.1.5, 5.3.1.9), encoded by XYLA_ECOLI. KEGG R00307; MetaNetX MNXR138924.
- CoA + 6-O-acetyl-beta-D-glucose ⇌ acetyl-CoA + D-glucose in the cytoplasm. R4EEE1EAD (EC 2.3.1.79), encoded by MAA_ECOLI. MetaNetX MNXR100176.
- 2 H(+) + 2 H2O + allantoate → CO2 + 2 NH4(+) + (S)-ureidoglycolate in the cytoplasm. R1BE8547 (EC 3.5.3.9), encoded by ALLC_ECOLI. Rhea 32279, 32280; MetaNetX MNXR95768.
- D-fructose 6-phosphate ⇌ Allulose 6-phosphate in the cytoplasm. R27EBD074, encoded by ALSE_ECOLI. MetaNetX MNXR138043.
- D-allose 6-phosphate ⇌ Allulose 6-phosphate in the cytoplasm. R8C8E0C41, encoded by RPIB_ECOLI. MetaNetX MNXR138042.
- H(+) + NADH + 2-dehydro-D-gluconate → D-gluconate + NAD(+) in the cytoplasm. R36F1F4AA, encoded by GHRB_ECOLI. Rhea 27910, 27911; MetaNetX MNXR94783.
- H2O + arbutin 6-phosphate → D-glucopyranose 6-phosphate + hydroquinone in the cytoplasm. R47F50570 (EC 3.2.1.86), encoded by BGLA_ECOLI. MetaNetX MNXR95165.
- fructoselysine Phosphate + H2O ⇌ H(+) + D-glucopyranose 6-phosphate + L-lysine in the cytoplasm. R63AB896B, encoded by FRLB_ECOLI. MetaNetX MNXR99653.
- H(+) + NADPH + 2,5-didehydro-D-gluconate → 2-Dehydro-L-gulonate + NADP(+) in the cytoplasm. R51348673, encoded by DKGA_ECOLI or DKGB_ECOLI. MetaNetX MNXR97489.
- H(+) + 2-Dehydro-L-gulonate + NADPH → L-idonate + NADP(+) in the cytoplasm. R141B499F, encoded by GHRB_ECOLI. MetaNetX MNXR94788.
- H(+) + NADH + 2-Dehydro-L-gulonate → L-idonate + NAD(+) in the cytoplasm. R3EB05392, encoded by GHRB_ECOLI. MetaNetX MNXR94787.
- glycolate + menaquinone-8 → menaquinol-8 + glyoxylate in the cytoplasm. R523859D8, encoded by GLCD_ECOLI and GLCE_ECOLI and GLCF_ECOLI. MetaNetX MNXR100340.
- glycolate + ubiquinone-8 → ubiquinol-8 + glyoxylate in the cytoplasm. R647E080A, encoded by GLCD_ECOLI and GLCE_ECOLI and GLCF_ECOLI. MetaNetX MNXR100339.
- D-fructosyl-L-lysine + ATP → fructoselysine Phosphate + ADP in the cytoplasm. R75710D10, encoded by FRLD_ECOLI. MetaNetX MNXR99655.
- H2O + glycerol 2-phosphate(2-) → glycerol + phosphate in the periplasmic space. R8194E12C (EC 3.1.3.19), encoded by APHA_ECOLI. Rhea 13105, 13106; KEGG R01043; MetaNetX MNXR99852.
- alpha-D-galactose 1-phosphate + UDP-alpha-D-glucose ⇌ UDP-D-galactose + D-glucopyranose 1-phosphate(2-) in the cytoplasm. R873E4055 (EC 2.7.7.12), encoded by GAL7_ECOLI. MetaNetX MNXR138916.
- maltoheptaose + phosphate ⇌ maltohexaose + D-glucopyranose 1-phosphate(2-) in the cytoplasm. R2426EB61 (EC 2.4.1.1), encoded by PHSM_ECOLI. MetaNetX MNXR138621.
- maltose + maltohexaose → D-glucose + maltoheptaose in the cytoplasm. R55BF4EAC (EC 2.4.1.25), encoded by MALQ_ECOLI. MetaNetX MNXR138050.
- H2O + maltoheptaose → D-glucose + maltohexaose in the cytoplasm. RA26D58CA, encoded by MALZ_ECOLI. MetaNetX MNXR138618.
- maltohexaose + phosphate ⇌ maltopentaose + D-glucopyranose 1-phosphate(2-) in the cytoplasm. R8AD677F (EC 2.4.1.1), encoded by PHSM_ECOLI. MetaNetX MNXR138620.
- alpha-maltotetraose + D-glucopyranose 1-phosphate(2-) ⇌ maltopentaose + phosphate in the cytoplasm. R28A6B562 (EC 2.4.1.1), encoded by PHSM_ECOLI. MetaNetX MNXR138619.
- H2O + maltopentaose → D-glucose + alpha-maltotetraose in the cytoplasm. RA508D3AD (EC 3.2.1.74), encoded by MALZ_ECOLI. MetaNetX MNXR138616.
- H2O + alpha-maltotetraose → D-glucose + maltotriose in the cytoplasm. R1F0416BC, encoded by MALZ_ECOLI. MetaNetX MNXR138615.
- maltose + maltotriose → D-glucose + alpha-maltotetraose in the cytoplasm. R75D72E81 (EC 2.4.1.25), encoded by MALQ_ECOLI. MetaNetX MNXR138047.
- maltose + alpha-maltotetraose → D-glucose + maltopentaose in the cytoplasm. REB10B3A0 (EC 2.4.1.25), encoded by MALQ_ECOLI. MetaNetX MNXR138048.
- maltose + maltopentaose → D-glucose + maltohexaose in the cytoplasm. REA2CC335 (EC 2.4.1.25), encoded by MALQ_ECOLI. MetaNetX MNXR138049.
- H2O + maltohexaose → D-glucose + maltopentaose in the cytoplasm. RD987249E, encoded by MALZ_ECOLI. MetaNetX MNXR138617.
- H2O + maltotriose → maltose + D-glucose in the cytoplasm. RC1977CF2 (EC 3.2.1.20), encoded by MALZ_ECOLI. MetaNetX MNXR138614.
- UDP-N-acetyl-D-galactosamine + H2O → 2 H(+) + N-acetyl-D-galactosamine 1-phosphate + UMP in the periplasmic space. RA54C9704 (EC 3.6.1.45), encoded by USHA_ECOLI. MetaNetX MNXR138893.
- H2O + N-acetyl-D-galactosamine 1-phosphate → N-acetyl-D-galactosamine + phosphate in the periplasmic space. R6B704181 (EC 3.1.3.10), no gene assigned. MetaNetX MNXR137989.
- H2O + (2E,4Z,7E)-2-hydroxy-6-oxonona-2,4,7-trienedioate → H(+) + 2-oxopent-4-enoate + fumarate in the cytoplasm. RC4D6517C (EC 3.7.1.14), encoded by MHPC_ECOLI. MetaNetX MNXR138519.
- H2O + 2-oxopent-4-enoate → 4-hydroxy-2-oxopentanoate in the cytoplasm. R32BD8068 (EC 4.2.1.80), encoded by MHPD_ECOLI. Rhea 22580, 22581; MetaNetX MNXR126136.
- H2O + 2-O-(6-phospho-alpha-D-mannosyl)-D-glycerate → D-glycerate + aldehydo-D-mannose 6-phosphate in the cytoplasm. RC998E9D (EC 3.2.1.170), encoded by MNGB_ECOLI. KEGG R09645; MetaNetX MNXR138579.
- H2O + aldehydo-D-mannose 6-phosphate → D-mannose + phosphate in the cytoplasm. RF1EFEB88 (EC 3.1.3.23, 3.1.3.29, 3.1.3.9), encoded by SUPH_ECOLI. MetaNetX MNXR138622.
- H2O + UDP-D-galactose → 2 H(+) + alpha-D-galactose 1-phosphate + UMP in the periplasmic space. RCD3697FF (EC 3.6.1.45), encoded by USHA_ECOLI. MetaNetX MNXR138910.
- H2O + alpha-D-galactose 1-phosphate → alpha-D-galactose + phosphate in the periplasmic space. RE731811B (EC 3.1.3.94), encoded by AGP_ECOLI. Rhea 29315, 29316; KEGG R10622; MetaNetX MNXR99922.
- H(+) + H2O + 2,3-diaminopropanoic acid → 2 NH4(+) + pyruvate in the cytoplasm. RD7F65084 (EC 4.3.1.15), encoded by DPAL_ECOLI. KEGG R00195; MetaNetX MNXR138203.
- H(+) + NADH + 2,5-didehydro-D-gluconate → NAD(+) + 5-dehydro-D-gluconate in the cytoplasm. RE333C5F8, encoded by GHRB_ECOLI. Rhea 30103, 30104; MetaNetX MNXR97490.
- 2-demethylmenaquinone-8 + glycolate → 2-demethylmenaquinol-8 + glyoxylate in the cytoplasm. RE7C6B30A, encoded by GLCD_ECOLI and GLCE_ECOLI and GLCF_ECOLI. MetaNetX MNXR100341.
- (2E,4Z)-2-hydroxy-6-oxononadienedioate + H2O → H(+) + succinate + 2-oxopent-4-enoate in the cytoplasm. RE83A0778 (EC 3.7.1.14), encoded by MHPC_ECOLI. MetaNetX MNXR138518.
- alpha-D-ribose 5-phosphate + H2O → D-ribose + phosphate in the periplasmic space. RFCB7899A, encoded by APHA_ECOLI. MetaNetX MNXR103410.
- 6 H2O + 1D-myo-inositol hexakisphosphate → myo-inositol + 6 phosphate in the periplasmic space. RFDB70445, encoded by PPA_ECOLI. MetaNetX MNXR102659.
- alpha-D-ribose 5-phosphate + H2O → D-ribose + phosphate in the cytoplasm. R1A3FAD66, encoded by SUPH_ECOLI. MetaNetX MNXR103410.
- D-ribose + ATP → H(+) + alpha-D-ribose 5-phosphate + ADP in the cytoplasm. RF37EBFAA (EC 2.7.1.15), encoded by RBSK_ECOLI. MetaNetX MNXR103431.
- alpha-D-ribose 5-phosphate ⇌ alpha-D-ribose 1-phosphate in the cytoplasm. RE7E0E79F (EC 5.4.2.2, 5.4.2.7), encoded by DEOB_ECOLI or YHFW_ECOLI. MetaNetX MNXR103115.
- alpha-D-ribose 1-phosphate + ATP → H(+) + ADP + D-ribose 1,5-bisphosphate in the cytoplasm. REF0D7C47, no gene assigned. MetaNetX MNXR138737.

Genes: GHRB_ECOLI, SUPH_ECOLI, ALLC_ECOLI, MALZ_ECOLI, PHSM_ECOLI, ALSE_ECOLI, MHPD_ECOLI, BGLA_ECOLI, MAA_ECOLI, DKGA_ECOLI, DKGB_ECOLI, GLCD_ECOLI, GLCE_ECOLI, GLCF_ECOLI, MALQ_ECOLI, FRLB_ECOLI, FRLD_ECOLI, APHA_ECOLI, GAL7_ECOLI, RPIB_ECOLI, USHA_ECOLI, MHPC_ECOLI, MNGB_ECOLI, DPAL_ECOLI, AGP_ECOLI, DEOB_ECOLI, YHFW_ECOLI, XYLA_ECOLI, RBSK_ECOLI, PPA_ECOLI